dTDP-N-acetylviosamine biosynthesis in an organism or community that the file does not name
Subsystem of ecoli_k12_genome (kshitijtandon/fisabio-gapseq-workshop), a genome-scale metabolic model of an organism or community that the file does not name. It holds 3 reactions and 5 genes.

1. dTTP:alpha-D-glucose-1-phosphate thymidylyltransferase, EC 2.7.7.24
   Glucose-1-phosphate + TTP <=> PPi + dTDPglucose  (cytosol)
   Genes: NP_416543.1 or NP_418236.1

2. dTDPglucose 4,6-hydro-lyase, EC 4.2.1.46
   dTDPglucose => H2O + dTDP-4-oxo-6-deoxy-D-glucose  (cytosol)
   Genes: NP_416545.1 or YP_026255.1

3. dTDP-4-amino-4,6-dideoxy-D-galactose:2-oxoglutarate aminotransferase, EC 2.6.1.59
   2-Oxoglutarate + dTDP-4-amino-4,6-dideoxy-D-galactose <=> L-Glutamate + dTDP-4-oxo-6-deoxy-D-glucose  (cytosol)
   Genes: NP_418238.1